Path2Models BMID000000141640: Pyruvate metabolism
Organism: Serratia symbiotica str. 'Cinara cedri'
14 reactions and 12 genes.
The model assigns no subsystems; reactions are grouped by the KEGG pathway of their KEGG reaction, so a group may be only a fragment of its pathway. Arrows are two-way because the pipeline did not curate directions.

reaction | equation | compartment | EC | gene rule | PMID
acetyl-CoA:phosphate acetyltransferase | CoA + acetyl phosphate(2-) <=> acetyl-CoA(4-) + phosphate | intracellular | 2.3.1.8 | SCc_500 | -
acetyl-CoA:enzyme N6-(dihydrolipoyl)lysine S-acetyltransferase | dihydrolipoylprotein + acetyl-CoA(4-) <=> CoA + [Dihydrolipoyllysine-residue acetyltransferase] S-acetyldihydrolipoyllysine | intracellular | 2.3.1.12 | SCc_573 or SCc_572 or SCc_574 | -
R03270 | H(+) + [Dihydrolipoyllysine-residue acetyltransferase] S-acetyldihydrolipoyllysine + Thiamine diphosphate <=> 2-Hydroxyethyl-ThPP + Enzyme N6-(lipoyl)lysine | intracellular | 1.2.4.1 | SCc_574 or SCc_572 or SCc_573 | -
pyruvate:thiamin diphosphate acetaldehydetransferase (decarboxylating) | H(+) + H(+) + pyruvate + Thiamine diphosphate <=> CO(2) + 2-Hydroxyethyl-ThPP | intracellular | 1.2.4.1, 2.2.1.6, 4.1.1.1 | SCc_574 or SCc_572 or SCc_573 | -
pyruvate:ferredoxin 2-oxidoreductase (CoA-acetylating) | H(+) + CO(2) + reduced ferredoxin + acetyl-CoA(4-) <=> CoA + oxidized ferredoxin + pyruvate | intracellular | 1.2.7.-, 1.2.7.1 | SCc_572 or SCc_573 or SCc_574 | -
ATP:pyruvate 2-O-phosphotransferase | pyruvate + ATP <=> H(+) + ADP + phosphoenolpyruvate | intracellular | 2.7.1.40 | SCc_388 or SCc_564 | -
NTP:pyruvate O2-phosphotransferase | pyruvate + ribonucleoside triphosphate <=> ribonucleoside diphosphate + phosphoenolpyruvate | intracellular | 2.7.1.40 | SCc_388 | -
ATP:pyruvate,water phosphotransferase | H2O + pyruvate + ATP <=> 2 H(+) + AMP + phosphoenolpyruvate + phosphate | intracellular | 2.7.9.2 | SCc_388 | -
Acetyl-CoA:formate C-acetyltransferase | CoA + pyruvate <=> acetyl-CoA(4-) + formate | intracellular | 1.97.1.4, 2.3.1.54 | SCc_572 or SCc_573 or SCc_574 | -
Acetyl-CoA:carbon-dioxide ligase (ADP-forming) | H(+) + malonyl-CoA(5-) + ADP + phosphate <=> acetyl-CoA(4-) + ATP + bicarbonate | intracellular | 6.4.1.2 | SCc_220 or SCc_493 or SCc_737 or SCc_738 | -
enzyme N6-(dihydrolipoyl)lysine:NAD+ oxidoreductase | H(+) + NADH(2-) + Enzyme N6-(lipoyl)lysine <=> dihydrolipoylprotein + NAD(+) | intracellular | 1.8.1.4 | SCc_572 or SCc_573 or SCc_574 | -
ATP:acetate phosphotransferase | acetyl phosphate(2-) + ADP <=> acetate + ATP | intracellular | 2.7.2.1, 2.7.2.15 | SCc_499 | -
diphosphate:acetate phosphotransferase | acetyl phosphate(2-) + phosphate <=> diphosphate(3-) + acetate | intracellular | 2.7.2.12 | SCc_499 | -
(R)-S-Lactoylglutathione hydrolase | H(+) + (R)-lactate + glutathione <=> (R)-S-lactoylglutathionate(1-) + H2O | intracellular | 3.1.2.6 | SCc_232 | -

Genes: SCc_574, SCc_572, SCc_573, SCc_388, SCc_564, SCc_500, SCc_499, SCc_232, SCc_220, SCc_493, SCc_737, SCc_738